One subsystem of Skeletal Muscle ['T3(81459)'] (ACabbia/tissueModels-distance), a genome-scale metabolic model of an organism or community that the file does not name: 620 reactions and 150 genes (part 2 of 4).
The model file names no subsystems; reactions are grouped by the subsystem or pathway that their identifiers have in BiGG, VMH, KEGG or MetaCyc, so a group may be only a fragment of its pathway.

reaction | equation | compartment | EC | gene rule | PMID
Y+LAT2 Utilized transport | glycine [extracellular space] + sodium(1+) [extracellular space] + L-threonine [cytoplasm] -> glycine [cytoplasm] + sodium(1+) [cytoplasm] + L-threonine [extracellular space] | several | - | HGNC:11064 | -
Y+LAT2 Utilized transport | glycine [cytoplasm] + L-homoserine [extracellular space] + sodium(1+) [extracellular space] -> glycine [extracellular space] + L-homoserine [cytoplasm] + sodium(1+) [cytoplasm] | several | - | HGNC:11064 | -
Y+LAT2 Utilized transport | glycine [extracellular space] + L-lysinium(1+) [cytoplasm] + sodium(1+) [extracellular space] -> glycine [cytoplasm] + L-lysinium(1+) [extracellular space] + sodium(1+) [cytoplasm] | several | - | HGNC:11064 | -
Y+LAT2 Utilized transport | L-citrulline [cytoplasm] + L-lysinium(1+) [extracellular space] <-> L-citrulline [extracellular space] + L-lysinium(1+) [cytoplasm] | several | - | HGNC:11064 | -
Y+LAT2 Utilized transport | L-citrulline [cytoplasm] + L-histidine [extracellular space] <-> L-citrulline [extracellular space] + L-histidine [cytoplasm] | several | - | HGNC:11064 | -
Y+LAT2 Utilized transport | L-histidine [cytoplasm] + ornithine [extracellular space] <-> L-histidine [extracellular space] + ornithine [cytoplasm] | several | - | HGNC:11064 | -
L-histidine transport via diffusion (extracellular to cytosol) | L-histidine [extracellular space] -> L-histidine [cytoplasm] | several | - | HGNC:14679 | -
Y+LAT2 Utilized transport | glycine [extracellular space] + L-histidine [cytoplasm] + sodium(1+) [extracellular space] -> glycine [cytoplasm] + L-histidine [extracellular space] + sodium(1+) [cytoplasm] | several | - | HGNC:11064 | -
4-aminobutyrate reversible transport in via sodium symport (1:2) | gamma-aminobutyric acid [extracellular space] + 2 sodium(1+) [extracellular space] <-> gamma-aminobutyric acid [cytoplasm] + 2 sodium(1+) [cytoplasm] | several | - | HGNC:11042 or HGNC:11044 or HGNC:11045 or HGNC:11046 | -
4-aminobutyrate reversible transport in via proton symport | gamma-aminobutyric acid [extracellular space] + H+ [extracellular space] <-> gamma-aminobutyric acid [cytoplasm] + H+ [cytoplasm] | several | - | HGNC:18761 | -
GABA transport by BGT | gamma-aminobutyric acid [extracellular space] + chloride [extracellular space] + sodium(1+) [extracellular space] <-> gamma-aminobutyric acid [cytoplasm] + chloride [cytoplasm] + sodium(1+) [cytoplasm] | several | - | HGNC:11045 | -
K+-Cl- cotransporter (NH4+) | chloride [extracellular space] + ammonium [extracellular space] <-> chloride [cytoplasm] + ammonium [cytoplasm] | several | - | HGNC:10913 or HGNC:10914 or HGNC:10915 | -
K+-Cl- cotransport | chloride [extracellular space] + potassium(1+) [extracellular space] <-> chloride [cytoplasm] + potassium(1+) [cytoplasm] | several | - | HGNC:10913 or HGNC:10914 or HGNC:10915 or HGNC:13818 | -
Na+-K+-Cl- cotransport (NH4+) | 2 chloride [extracellular space] + sodium(1+) [extracellular space] + ammonium [extracellular space] <-> 2 chloride [cytoplasm] + sodium(1+) [cytoplasm] + ammonium [cytoplasm] | several | - | HGNC:10910 or HGNC:10911 | -
Na+-K+-Cl- cotransport | 2 chloride [extracellular space] + potassium(1+) [extracellular space] + sodium(1+) [extracellular space] <-> 2 chloride [cytoplasm] + potassium(1+) [cytoplasm] + sodium(1+) [cytoplasm] | several | - | HGNC:10910 or HGNC:10911 | -
D-aspartate transport via Na, H symport and K antiport | D-aspartate(1-) [extracellular space] + H+ [extracellular space] + potassium(1+) [cytoplasm] + 3 sodium(1+) [extracellular space] -> D-aspartate(1-) [cytoplasm] + H+ [cytoplasm] + potassium(1+) [extracellular space] + 3 sodium(1+) [cytoplasm] | several | - | HGNC:10939 or HGNC:10940 or HGNC:10941 or HGNC:10944 or HGNC:10945 | -
D-aspartate transport, extracellular | D-aspartate(1-) [cytoplasm] <-> D-aspartate(1-) [extracellular space] | several | - | - | -
Na+/K+ exchanging ATPase | ATP(4-) [cytoplasm] + H2O [cytoplasm] + potassium(1+) [extracellular space] + sodium(1+) [cytoplasm] -> ADP(3-) [cytoplasm] + H+ [cytoplasm] + potassium(1+) [cytoplasm] + sodium(1+) [extracellular space] + phosphate [cytoplasm] | several | 3.6.3.9 | (HGNC:14073 and HGNC:804) or (HGNC:14073 and HGNC:808) or (HGNC:799 and HGNC:804) or (HGNC:799 and HGNC:805) or (HGNC:799 and HGNC:806) or (HGNC:799 and HGNC:808) or (HGNC:800 and HGNC:804) or (HGNC:800 and HGNC:805) or (HGNC:800 and HGNC:808) or (HGNC:801 and HGNC:804) or (HGNC:801 and HGNC:805) | -
L-aspartate transport via Na, H symport and K antiport | L-aspartate(1-) [extracellular space] + H+ [extracellular space] + potassium(1+) [cytoplasm] + 3 sodium(1+) [extracellular space] -> L-aspartate(1-) [cytoplasm] + H+ [cytoplasm] + potassium(1+) [extracellular space] + 3 sodium(1+) [cytoplasm] | several | - | HGNC:10939 or HGNC:10940 or HGNC:10941 or HGNC:10944 or HGNC:10945 | -
Na+/Ca2+-K+ exchange | calcium(2+) [extracellular space] + potassium(1+) [extracellular space] + 4 sodium(1+) [cytoplasm] <-> calcium(2+) [cytoplasm] + potassium(1+) [cytoplasm] + 4 sodium(1+) [extracellular space] | several | - | HGNC:10975 or HGNC:10976 or HGNC:10977 or HGNC:10978 | -
Ca ATPase | ATP(4-) [cytoplasm] + calcium(2+) [cytoplasm] + H2O [cytoplasm] -> ADP(3-) [cytoplasm] + calcium(2+) [extracellular space] + H+ [extracellular space] + phosphate [cytoplasm] | several | - | HGNC:814 or HGNC:815 or HGNC:816 or HGNC:817 | -
calcium / sodium antiporter (1:3), reversible | calcium(2+) [cytoplasm] + 3 sodium(1+) [extracellular space] <-> calcium(2+) [extracellular space] + 3 sodium(1+) [cytoplasm] | several | - | HGNC:11068 or HGNC:11069 or HGNC:11070 | -
AKG transport via sodium symport | 2-oxoglutarate(2-) [extracellular space] + 3 sodium(1+) [extracellular space] <-> 2-oxoglutarate(2-) [cytoplasm] + 3 sodium(1+) [cytoplasm] | several | - | HGNC:14430 | -
Major Facilitator(MFS) TCDB:2.A.1.13.1 | acetate [cytoplasm] + 2-oxoglutarate(2-) [extracellular space] <-> acetate [extracellular space] + 2-oxoglutarate(2-) [cytoplasm] | several | - | - | -
Major Facilitator(MFS) TCDB:2.A.1.13.1 | acetate [extracellular space] + acetoacetate [cytoplasm] <-> acetate [cytoplasm] + acetoacetate [extracellular space] | several | - | HGNC:10922 | -
Major Facilitator(MFS) TCDB:2.A.1.13.1 | 2-hydroxybutyric acid [cytoplasm] + acetate [extracellular space] <-> 2-hydroxybutyric acid [extracellular space] + acetate [cytoplasm] | several | - | HGNC:10922 | -
2-hydroxybutyrate cotransport with proton | 2-hydroxybutyric acid [extracellular space] + H+ [extracellular space] <-> 2-hydroxybutyric acid [cytoplasm] + H+ [cytoplasm] | several | - | HGNC:10922 or HGNC:10924 or HGNC:10928 | -
Major Facilitator(MFS) TCDB:2.A.1.13.1 | 2-hydroxybutyric acid [extracellular space] + acetoacetate [cytoplasm] <-> 2-hydroxybutyric acid [cytoplasm] + acetoacetate [extracellular space] | several | - | HGNC:10922 | -
Major Facilitator(MFS) TCDB:2.A.1.13.1 | 2-hydroxybutyric acid [cytoplasm] + pyruvate [extracellular space] <-> 2-hydroxybutyric acid [extracellular space] + pyruvate [cytoplasm] | several | - | HGNC:10922 | -
Major Facilitator(MFS) TCDB:2.A.1.13.1 | 2-hydroxybutyric acid [cytoplasm] + formate [extracellular space] <-> 2-hydroxybutyric acid [extracellular space] + formate [cytoplasm] | several | - | HGNC:10922 | -
Major Facilitator(MFS) TCDB:2.A.1.13.1 | 2-hydroxybutyric acid [cytoplasm] + propionate [extracellular space] <-> 2-hydroxybutyric acid [extracellular space] + propionate [cytoplasm] | several | - | HGNC:10922 | -
Major Facilitator(MFS) TCDB:2.A.1.13.1 | 2-hydroxybutyric acid [cytoplasm] + (S)-lactate [extracellular space] <-> 2-hydroxybutyric acid [extracellular space] + (S)-lactate [cytoplasm] | several | - | HGNC:10922 | -
Major Facilitator(MFS) TCDB:2.A.1.13.1 | 2-hydroxybutyric acid [cytoplasm] + butyrate [extracellular space] <-> 2-hydroxybutyric acid [extracellular space] + butyrate [cytoplasm] | several | - | HGNC:10922 | -
Major Facilitator(MFS) TCDB:2.A.1.13.1 | 2-hydroxybutyric acid [cytoplasm] + (R)-3-hydroxybutyrate [extracellular space] <-> 2-hydroxybutyric acid [extracellular space] + (R)-3-hydroxybutyrate [cytoplasm] | several | - | HGNC:10922 | -
Major Facilitator(MFS) TCDB:2.A.1.13.1 | (R)-3-hydroxybutyrate [cytoplasm] + pyruvate [extracellular space] <-> (R)-3-hydroxybutyrate [extracellular space] + pyruvate [cytoplasm] | several | - | HGNC:10922 | -
Major Facilitator(MFS) TCDB:2.A.1.13.1 | acetate [extracellular space] + (R)-3-hydroxybutyrate [cytoplasm] <-> acetate [cytoplasm] + (R)-3-hydroxybutyrate [extracellular space] | several | - | HGNC:10922 | -
Major Facilitator(MFS) TCDB:2.A.1.13.1 | acetate [cytoplasm] + pyruvate [extracellular space] <-> acetate [extracellular space] + pyruvate [cytoplasm] | several | - | HGNC:10922 | -
Major Facilitator(MFS) TCDB:2.A.1.13.1 | acetate [extracellular space] + formate [cytoplasm] <-> acetate [cytoplasm] + formate [extracellular space] | several | - | HGNC:10922 | -
Major Facilitator(MFS) TCDB:2.A.1.13.1 | acetate [extracellular space] + propionate [cytoplasm] <-> acetate [cytoplasm] + propionate [extracellular space] | several | - | HGNC:10922 | -
Major Facilitator(MFS) TCDB:2.A.1.13.1 | acetate [extracellular space] + (S)-lactate [cytoplasm] <-> acetate [cytoplasm] + (S)-lactate [extracellular space] | several | - | HGNC:10922 | -
Major Facilitator(MFS) TCDB:2.A.1.13.1 | acetate [extracellular space] + butyrate [cytoplasm] <-> acetate [cytoplasm] + butyrate [extracellular space] | several | - | HGNC:10922 | -
Butyrate transport via proton symport, reversible | butyrate [extracellular space] + H+ [extracellular space] <-> butyrate [cytoplasm] + H+ [cytoplasm] | several | - | HGNC:10922 | -
Major Facilitator(MFS) TCDB:2.A.1.13.1 | butyrate [cytoplasm] + pyruvate [extracellular space] <-> butyrate [extracellular space] + pyruvate [cytoplasm] | several | - | HGNC:10922 | -
Major Facilitator(MFS) TCDB:2.A.1.13.1 | butyrate [cytoplasm] + formate [extracellular space] <-> butyrate [extracellular space] + formate [cytoplasm] | several | - | HGNC:10922 | -
Major Facilitator(MFS) TCDB:2.A.1.13.1 | butyrate [cytoplasm] + propionate [extracellular space] <-> butyrate [extracellular space] + propionate [cytoplasm] | several | - | HGNC:10922 | -
Major Facilitator(MFS) TCDB:2.A.1.13.1 | acetoacetate [extracellular space] + butyrate [cytoplasm] <-> acetoacetate [cytoplasm] + butyrate [extracellular space] | several | - | HGNC:10922 | -
acetoacetate transport via proton symport | acetoacetate [extracellular space] + H+ [extracellular space] <-> acetoacetate [cytoplasm] + H+ [cytoplasm] | several | - | HGNC:10922 or HGNC:10928 | -
Major Facilitator(MFS) TCDB:2.A.1.13.1 | acetoacetate [cytoplasm] + pyruvate [extracellular space] <-> acetoacetate [extracellular space] + pyruvate [cytoplasm] | several | - | HGNC:10922 | -
Major Facilitator(MFS) TCDB:2.A.1.13.1 | acetoacetate [cytoplasm] + formate [extracellular space] <-> acetoacetate [extracellular space] + formate [cytoplasm] | several | - | HGNC:10922 | -
Major Facilitator(MFS) TCDB:2.A.1.13.1 | acetoacetate [cytoplasm] + propionate [extracellular space] <-> acetoacetate [extracellular space] + propionate [cytoplasm] | several | - | HGNC:10922 | -
Major Facilitator(MFS) TCDB:2.A.1.13.1 | acetoacetate [cytoplasm] + (S)-lactate [extracellular space] <-> acetoacetate [extracellular space] + (S)-lactate [cytoplasm] | several | - | HGNC:10922 | -
Major Facilitator(MFS) TCDB:2.A.1.13.1 | acetoacetate [extracellular space] + (R)-3-hydroxybutyrate [cytoplasm] <-> acetoacetate [cytoplasm] + (R)-3-hydroxybutyrate [extracellular space] | several | - | HGNC:10922 | -
Major Facilitator(MFS) TCDB:2.A.1.13.1 | (R)-3-hydroxybutyrate [cytoplasm] + formate [extracellular space] <-> (R)-3-hydroxybutyrate [extracellular space] + formate [cytoplasm] | several | - | HGNC:10922 | -
Major Facilitator(MFS) TCDB:2.A.1.13.1 | (R)-3-hydroxybutyrate [cytoplasm] + propionate [extracellular space] <-> (R)-3-hydroxybutyrate [extracellular space] + propionate [cytoplasm] | several | - | HGNC:10922 | -
Major Facilitator(MFS) TCDB:2.A.1.13.1 | (R)-3-hydroxybutyrate [cytoplasm] + (S)-lactate [extracellular space] <-> (R)-3-hydroxybutyrate [extracellular space] + (S)-lactate [cytoplasm] | several | - | HGNC:10922 | -
Major Facilitator(MFS) TCDB:2.A.1.13.1 | (R)-3-hydroxybutyrate [cytoplasm] + butyrate [extracellular space] <-> (R)-3-hydroxybutyrate [extracellular space] + butyrate [cytoplasm] | several | - | HGNC:10922 | -
Major Facilitator(MFS) TCDB:2.A.1.13.1 | butyrate [cytoplasm] + (S)-lactate [extracellular space] <-> butyrate [extracellular space] + (S)-lactate [cytoplasm] | several | - | HGNC:10922 | -
L-lactate reversible transport via proton symport | H+ [extracellular space] + (S)-lactate [extracellular space] <-> H+ [cytoplasm] + (S)-lactate [cytoplasm] | several | - | HGNC:10922 or HGNC:10924 or HGNC:10928 or HGNC:16270 | -
Major Facilitator(MFS) TCDB:2.A.1.13.1 | (S)-lactate [cytoplasm] + pyruvate [extracellular space] <-> (S)-lactate [extracellular space] + pyruvate [cytoplasm] | several | - | HGNC:10922 | -
Major Facilitator(MFS) TCDB:2.A.1.13.1 | formate [extracellular space] + (S)-lactate [cytoplasm] <-> formate [cytoplasm] + (S)-lactate [extracellular space] | several | - | HGNC:10922 | -
Major Facilitator(MFS) TCDB:2.A.1.13.1 | formate [cytoplasm] + pyruvate [extracellular space] <-> formate [extracellular space] + pyruvate [cytoplasm] | several | - | HGNC:10922 | -
Major Facilitator(MFS) TCDB:2.A.1.13.1 | formate [extracellular space] + propionate [cytoplasm] <-> formate [cytoplasm] + propionate [extracellular space] | several | - | HGNC:10922 | -
Major Facilitator(MFS) TCDB:2.A.1.13.1 | propionate [cytoplasm] + pyruvate [extracellular space] <-> propionate [extracellular space] + pyruvate [cytoplasm] | several | - | HGNC:10922 | -
Major Facilitator(MFS) TCDB:2.A.1.13.1 | (S)-lactate [cytoplasm] + propionate [extracellular space] <-> (S)-lactate [extracellular space] + propionate [cytoplasm] | several | - | HGNC:10922 | -
pyruvate reversible transport via proton symport | H+ [extracellular space] + pyruvate [extracellular space] <-> H+ [cytoplasm] + pyruvate [cytoplasm] | several | - | HGNC:10922 or HGNC:10924 or HGNC:10928 | -
L-ascorbate transport via proton symport | L-ascorbate [extracellular space] + sodium(1+) [extracellular space] <-> L-ascorbate [cytoplasm] + sodium(1+) [cytoplasm] | several | - | HGNC:10973 or HGNC:10974 | -
L-ascorbate transport via facilitated diffusion | L-ascorbate [extracellular space] <-> L-ascorbate [cytoplasm] | several | - | - | -
citrate transport via sodium symport | citrate(3-) [extracellular space] + 2 sodium(1+) [extracellular space] <-> citrate(3-) [cytoplasm] + 2 sodium(1+) [cytoplasm] | several | - | HGNC:10917 | -
Active transport | citrate(3-) [extracellular space] + H+ [extracellular space] <-> citrate(3-) [cytoplasm] + H+ [cytoplasm] | several | - | - | -
citrate transport via sodium symport | citrate(3-) [extracellular space] + 4 sodium(1+) [extracellular space] <-> citrate(3-) [cytoplasm] + 4 sodium(1+) [cytoplasm] | several | - | HGNC:23089 | -
Creatine transport (sodium symport) (2:1) | creatine [extracellular space] + 2 sodium(1+) [extracellular space] <-> creatine [cytoplasm] + 2 sodium(1+) [cytoplasm] | several | - | HGNC:11055 | -
Neurotransmitter:Sodium Symporter (NSS) TCDB:2.A.22.3.4 | creatine [cytoplasm] <-> creatine [extracellular space] | several | - | HGNC:11055 | -
fatty acid electroneutral transport | palmitate [cytoplasm] + sodium(1+) [cytoplasm] <-> palmitate [extracellular space] + sodium(1+) [extracellular space] | several | - | HGNC:10995 or HGNC:10997 or HGNC:10998 | -
L-carnitine inward transport by Na+ symport | (R)-carnitine [extracellular space] + sodium(1+) [extracellular space] -> (R)-carnitine [cytoplasm] + sodium(1+) [cytoplasm] | several | - | HGNC:10969 | -
L-carnitine reversible transport | (R)-carnitine [extracellular space] <-> (R)-carnitine [cytoplasm] | several | - | HGNC:10969 | -
fatty acid electroneutral transport | sodium(1+) [cytoplasm] + oleate [cytoplasm] <-> sodium(1+) [extracellular space] + oleate [extracellular space] | several | - | HGNC:10995 | -
fatty acid electroneutral transport | sodium(1+) [cytoplasm] + stearate [cytoplasm] <-> sodium(1+) [extracellular space] + stearate [extracellular space] | several | - | HGNC:10995 | -
fatty acid electroneutral transport | arachidate [cytoplasm] + sodium(1+) [cytoplasm] <-> arachidate [extracellular space] + sodium(1+) [extracellular space] | several | - | HGNC:10999 | -
arachidate transport by FAT | arachidate [extracellular space] -> arachidate [cytoplasm] | several | - | - | -
fatty acid electroneutral transport | all-cis-docosa-7,10,13,16-tetraenoic acid [cytoplasm] + sodium(1+) [cytoplasm] <-> all-cis-docosa-7,10,13,16-tetraenoic acid [extracellular space] + sodium(1+) [extracellular space] | several | - | HGNC:10996 or HGNC:10999 | -
fatty acid transport via diffusion | all-cis-docosa-7,10,13,16-tetraenoic acid [extracellular space] <-> all-cis-docosa-7,10,13,16-tetraenoic acid [cytoplasm] | several | - | - | -
fatty acid electroneutral transport | (4Z,7Z,10Z,13Z,16Z,19Z)-docosahexaenoate [cytoplasm] + sodium(1+) [cytoplasm] <-> (4Z,7Z,10Z,13Z,16Z,19Z)-docosahexaenoate [extracellular space] + sodium(1+) [extracellular space] | several | - | HGNC:10996 or HGNC:10999 | -
fatty acid transport via diffusion | (4Z,7Z,10Z,13Z,16Z,19Z)-docosahexaenoate [extracellular space] <-> (4Z,7Z,10Z,13Z,16Z,19Z)-docosahexaenoate [cytoplasm] | several | - | - | -
fatty acid electroneutral transport | lignocerate [cytoplasm] + sodium(1+) [cytoplasm] <-> lignocerate [extracellular space] + sodium(1+) [extracellular space] | several | - | HGNC:10996 or HGNC:10999 | -
lignocerate transport by FATP | ATP(4-) [cytoplasm] + coenzyme A(4-) [cytoplasm] + lignocerate [extracellular space] -> AMP(2-) [cytoplasm] + diphosphate(3-) [cytoplasm] + tetracosanoyl-CoA(4-) [cytoplasm] | several | - | HGNC:10995 or HGNC:10996 | -
fatty acid electroneutral transport | sodium(1+) [cytoplasm] + (15Z)-tetracosenoate [cytoplasm] <-> sodium(1+) [extracellular space] + (15Z)-tetracosenoate [extracellular space] | several | - | HGNC:10996 or HGNC:10999 | -
glucose transport via sodium symport | D-glucopyranose [extracellular space] + sodium(1+) [extracellular space] <-> D-glucopyranose [cytoplasm] + sodium(1+) [cytoplasm] | several | - | HGNC:11037 or HGNC:11038 or HGNC:22146 or HGNC:23091 or HGNC:23155 or HGNC:28750 | -
D-glucose transport in via proton symport | D-glucopyranose [extracellular space] + 2 H+ [extracellular space] <-> D-glucopyranose [cytoplasm] + 2 H+ [cytoplasm] | several | - | HGNC:11036 | -
inositol transport via sodium symport | myo-inositol [extracellular space] + sodium(1+) [extracellular space] <-> myo-inositol [cytoplasm] + sodium(1+) [cytoplasm] | several | - | HGNC:11038 | -
D-mannose transport via sodium cotransport | D-mannose [extracellular space] + sodium(1+) [extracellular space] <-> D-mannose [cytoplasm] + sodium(1+) [cytoplasm] | several | - | HGNC:22146 or HGNC:23155 | -
mannose transport (uniport) | D-mannose [extracellular space] <-> D-mannose [cytoplasm] | several | - | HGNC:11005 or HGNC:11006 or HGNC:11007 | -
sodium transport (uniport) | sodium(1+) [extracellular space] <-> sodium(1+) [cytoplasm] | several | - | HGNC:11036 or HGNC:11038 or HGNC:11040 | -
Norepinephrine reversible transport in via sodium symport (1:2) | 2 sodium(1+) [extracellular space] + noradrenaline [extracellular space] <-> 2 sodium(1+) [cytoplasm] + noradrenaline [cytoplasm] | several | - | HGNC:11048 or HGNC:11049 | -
sulfate transport via sodium symport | 2 sodium(1+) [extracellular space] + sulfate [extracellular space] <-> 2 sodium(1+) [cytoplasm] + sulfate [cytoplasm] | several | - | HGNC:15827 | -
succinate transport via sodium symport | 2 sodium(1+) [extracellular space] + succinate(2-) [extracellular space] <-> 2 sodium(1+) [cytoplasm] + succinate(2-) [cytoplasm] | several | - | HGNC:10917 | -
taurine transport (sodium symport) (2:1) | 2 sodium(1+) [extracellular space] + taurine [extracellular space] <-> 2 sodium(1+) [cytoplasm] + taurine [cytoplasm] | several | - | HGNC:11052 | -
Active transport | sodium(1+) [extracellular space] + pantothenic acid [extracellular space] <-> sodium(1+) [cytoplasm] + pantothenic acid [cytoplasm] | several | - | - | -
bicarbonate transport (Na/HCO3 cotransport) | hydrogencarbonate [extracellular space] + sodium(1+) [extracellular space] <-> hydrogencarbonate [cytoplasm] + sodium(1+) [cytoplasm] | several | - | HGNC:11033 | -
bilirubin beta-diglucuronide transport via bicarbonate countertransport | bis(beta-glucosyluronate)bilirubin [extracellular space] + hydrogencarbonate [cytoplasm] <-> bis(beta-glucosyluronate)bilirubin [cytoplasm] + hydrogencarbonate [extracellular space] | several | - | HGNC:10959 | -
bilirubin beta-diglucuronide transport MDR | ATP(4-) [cytoplasm] + bis(beta-glucosyluronate)bilirubin [cytoplasm] + H2O [cytoplasm] -> ADP(3-) [cytoplasm] + bis(beta-glucosyluronate)bilirubin [extracellular space] + H+ [cytoplasm] + phosphate [cytoplasm] | several | - | HGNC:51 or HGNC:53 or HGNC:54 | -
Organic anion transporter 5 Utilized transport | bis(beta-glucosyluronate)bilirubin [extracellular space] <-> bis(beta-glucosyluronate)bilirubin [cytoplasm] | several | - | HGNC:18057 | -
bilirubin monoglucuronide transport via bicarbonate countertransport | mono(glucosyluronic acid)bilirubin(2-) [extracellular space] + hydrogencarbonate [cytoplasm] <-> mono(glucosyluronic acid)bilirubin(2-) [cytoplasm] + hydrogencarbonate [extracellular space] | several | - | HGNC:10959 or HGNC:10961 | -
bilirubin monoglucuronide transport MDR | ATP(4-) [cytoplasm] + mono(glucosyluronic acid)bilirubin(2-) [cytoplasm] + H2O [cytoplasm] -> ADP(3-) [cytoplasm] + mono(glucosyluronic acid)bilirubin(2-) [extracellular space] + H+ [cytoplasm] + phosphate [cytoplasm] | several | - | HGNC:51 | -
Resistance-Nodulation-Cell Division (RND) TCDB:2.A.60.1.5 | mono(glucosyluronic acid)bilirubin(2-) [extracellular space] + glutathionate(1-) [cytoplasm] + hydrogencarbonate [cytoplasm] <-> mono(glucosyluronic acid)bilirubin(2-) [cytoplasm] + glutathionate(1-) [extracellular space] + hydrogencarbonate [extracellular space] | several | - | HGNC:10959 | -
Resistance-Nodulation-Cell Division (RND) TCDB:2.A.60.1.5 | glutathionyl-leuc4 [cytoplasm] + mono(glucosyluronic acid)bilirubin(2-) [extracellular space] + hydrogencarbonate [cytoplasm] <-> glutathionyl-leuc4 [extracellular space] + mono(glucosyluronic acid)bilirubin(2-) [cytoplasm] + hydrogencarbonate [extracellular space] | several | - | HGNC:10959 | -
Resistance-Nodulation-Cell Division (RND) TCDB:2.A.60.1.14 | taurolithocholic acid sulfate(2-) [extracellular space] + glutathionyl-leuc4 [cytoplasm] + hydrogencarbonate [cytoplasm] <-> taurolithocholic acid sulfate(2-) [cytoplasm] + glutathionyl-leuc4 [extracellular space] + hydrogencarbonate [extracellular space] | several | - | HGNC:10956 | -
Resistance-Nodulation-Cell Division (RND) TCDB:2.A.60.1.14 | taurolithocholic acid sulfate(2-) [extracellular space] + glutathionate(1-) [cytoplasm] + hydrogencarbonate [cytoplasm] <-> taurolithocholic acid sulfate(2-) [cytoplasm] + glutathionate(1-) [extracellular space] + hydrogencarbonate [extracellular space] | several | - | HGNC:10956 | -
Resistance-Nodulation-Cell Division (RND) TCDB:2.A.60.1.14 | bilirubin(2-) [extracellular space] + glutathionate(1-) [cytoplasm] + hydrogencarbonate [cytoplasm] <-> bilirubin(2-) [cytoplasm] + glutathionate(1-) [extracellular space] + hydrogencarbonate [extracellular space] | several | - | HGNC:10956 | -
bilirubin transport via bicarbonate countertransport | bilirubin(2-) [extracellular space] + hydrogencarbonate [cytoplasm] <-> bilirubin(2-) [cytoplasm] + hydrogencarbonate [extracellular space] | several | - | HGNC:10959 | -
Resistance-Nodulation-Cell Division (RND) TCDB:2.A.60.1.14 | glutathionyl-leuc4 [cytoplasm] + bilirubin(2-) [extracellular space] + hydrogencarbonate [cytoplasm] <-> glutathionyl-leuc4 [extracellular space] + bilirubin(2-) [cytoplasm] + hydrogencarbonate [extracellular space] | several | - | HGNC:10956 | -
Resistance-Nodulation-Cell Division (RND) TCDB:2.A.60.1.14 | glutathionyl-leuc4 [extracellular space] + hydrogencarbonate [extracellular space] + histaminium [cytoplasm] <-> glutathionyl-leuc4 [cytoplasm] + hydrogencarbonate [cytoplasm] + histaminium [extracellular space] | several | - | HGNC:10956 | -
ATP-binding Cassette (ABC) TCDB:3.A.1.208.15 | glutathionyl-leuc4 [cytoplasm] + ATP(4-) [cytoplasm] + H2O [cytoplasm] -> glutathionyl-leuc4 [extracellular space] + ADP(3-) [cytoplasm] + H+ [cytoplasm] + phosphate [cytoplasm] | several | - | HGNC:56 | -
Resistance-Nodulation-Cell Division (RND) TCDB:2.A.60.1.14 | glutathionyl-leuc4 [extracellular space] + dopaminium(1+) [cytoplasm] + hydrogencarbonate [extracellular space] <-> glutathionyl-leuc4 [cytoplasm] + dopaminium(1+) [extracellular space] + hydrogencarbonate [cytoplasm] | several | - | HGNC:10956 | -
Dopamine uniport | dopaminium(1+) [extracellular space] <-> dopaminium(1+) [cytoplasm] | several | - | HGNC:10966 or HGNC:10967 or HGNC:10969 | -
Resistance-Nodulation-Cell Division (RND) TCDB:2.A.60.1.14 | dopaminium(1+) [extracellular space] + glutathionate(1-) [cytoplasm] + hydrogencarbonate [cytoplasm] <-> dopaminium(1+) [cytoplasm] + glutathionate(1-) [extracellular space] + hydrogencarbonate [extracellular space] | several | - | HGNC:10956 | -
Resistance-Nodulation-Cell Division (RND) TCDB:2.A.60.1.14 | S-(2,4-dinitrophenyl)glutathione [extracellular space] + dopaminium(1+) [cytoplasm] + hydrogencarbonate [extracellular space] <-> S-(2,4-dinitrophenyl)glutathione [cytoplasm] + dopaminium(1+) [extracellular space] + hydrogencarbonate [cytoplasm] | several | - | HGNC:10956 | -
ATP-binding Cassette (ABC) TCDB:3.A.1.208.15 | S-(2,4-dinitrophenyl)glutathione [cytoplasm] + ATP(4-) [cytoplasm] + H2O [cytoplasm] -> S-(2,4-dinitrophenyl)glutathione [extracellular space] + ADP(3-) [cytoplasm] + H+ [cytoplasm] + phosphate [cytoplasm] | several | - | HGNC:56 | -
Resistance-Nodulation-Cell Division (RND) TCDB:2.A.60.1.14 | S-(2,4-dinitrophenyl)glutathione [cytoplasm] + bilirubin(2-) [extracellular space] + hydrogencarbonate [cytoplasm] <-> S-(2,4-dinitrophenyl)glutathione [extracellular space] + bilirubin(2-) [cytoplasm] + hydrogencarbonate [extracellular space] | several | - | HGNC:10956 | -
Resistance-Nodulation-Cell Division (RND) TCDB:2.A.60.1.5 | S-(2,4-dinitrophenyl)glutathione [cytoplasm] + mono(glucosyluronic acid)bilirubin(2-) [extracellular space] + hydrogencarbonate [cytoplasm] <-> S-(2,4-dinitrophenyl)glutathione [extracellular space] + mono(glucosyluronic acid)bilirubin(2-) [cytoplasm] + hydrogencarbonate [extracellular space] | several | - | HGNC:10959 | -
Resistance-Nodulation-Cell Division (RND) TCDB:2.A.60.1.14 | S-(2,4-dinitrophenyl)glutathione [extracellular space] + hydrogencarbonate [extracellular space] + histaminium [cytoplasm] <-> S-(2,4-dinitrophenyl)glutathione [cytoplasm] + hydrogencarbonate [cytoplasm] + histaminium [extracellular space] | several | - | HGNC:10956 | -
estradiol glucuronide transport via bicarbonate countertransport | 17beta-estradiol 3-glucosiduronic acid [extracellular space] + hydrogencarbonate [cytoplasm] <-> 17beta-estradiol 3-glucosiduronic acid [cytoplasm] + hydrogencarbonate [extracellular space] | several | - | HGNC:10953 or HGNC:10956 or HGNC:10959 or HGNC:10961 or HGNC:13819 | -
estrone 3-sulfate transport via bicarbonate countertransport | estrone 3-sulfate(1-) [extracellular space] + hydrogencarbonate [cytoplasm] <-> estrone 3-sulfate(1-) [cytoplasm] + hydrogencarbonate [extracellular space] | several | - | HGNC:10952 or HGNC:10953 or HGNC:10956 or HGNC:10959 or HGNC:10961 or HGNC:10962 or HGNC:13819 | -
Organic anion transporter 5 Utilized transport | estrone 3-sulfate(1-) [extracellular space] <-> estrone 3-sulfate(1-) [cytoplasm] | several | - | HGNC:18057 | -
glycocholate transport via bicarbonate countertransport | glycocholate [extracellular space] + hydrogencarbonate [cytoplasm] <-> glycocholate [cytoplasm] + hydrogencarbonate [extracellular space] | several | - | HGNC:10956 or HGNC:10959 or HGNC:10961 | -
bile acid intracellular transport | glycocholate [extracellular space] <-> glycocholate [cytoplasm] | several | - | - | -
leukotriene C4 transport via bicarbonate countertransport | hydrogencarbonate [cytoplasm] + leukotriene C4(2-) [extracellular space] <-> hydrogencarbonate [extracellular space] + leukotriene C4(2-) [cytoplasm] | several | - | HGNC:10959 or HGNC:10961 | -
taurocholate transport via bicarbonate countertransport | hydrogencarbonate [cytoplasm] + taurocholate [extracellular space] <-> hydrogencarbonate [extracellular space] + taurocholate [cytoplasm] | several | - | HGNC:10953 or HGNC:10956 or HGNC:10959 or HGNC:10961 | -
Resistance-Nodulation-Cell Division (RND) TCDB:2.A.60.1.5 | glutathionate(1-) [cytoplasm] + hydrogencarbonate [cytoplasm] + leukotriene C4(2-) [extracellular space] <-> glutathionate(1-) [extracellular space] + hydrogencarbonate [extracellular space] + leukotriene C4(2-) [cytoplasm] | several | - | HGNC:10959 | -
Resistance-Nodulation-Cell Division (RND) TCDB:2.A.60.1.14 | glutathionate(1-) [cytoplasm] + hydrogencarbonate [cytoplasm] + histaminium [extracellular space] <-> glutathionate(1-) [extracellular space] + hydrogencarbonate [extracellular space] + histaminium [cytoplasm] | several | - | HGNC:10956 | -
Resistance-Nodulation-Cell Division (RND) TCDB:2.A.60.1.2 | glutathionate(1-) [cytoplasm] + hydrogencarbonate [cytoplasm] + leukotriene A4(1-) [extracellular space] <-> glutathionate(1-) [extracellular space] + hydrogencarbonate [extracellular space] + leukotriene A4(1-) [cytoplasm] | several | - | HGNC:10955 | -
Resistance-Nodulation-Cell Division (RND) TCDB:2.A.60.1.2 | glutathionate(1-) [cytoplasm] + hydrogencarbonate [cytoplasm] + leukotriene B4(1-) [extracellular space] <-> glutathionate(1-) [extracellular space] + hydrogencarbonate [extracellular space] + leukotriene B4(1-) [cytoplasm] | several | - | HGNC:10955 | -
Resistance-Nodulation-Cell Division (RND) TCDB:2.A.60.1.14 | S-glutathionyl-ethacrynic-acid [cytoplasm] + bilirubin(2-) [extracellular space] + hydrogencarbonate [cytoplasm] <-> S-glutathionyl-ethacrynic-acid [extracellular space] + bilirubin(2-) [cytoplasm] + hydrogencarbonate [extracellular space] | several | - | HGNC:10956 | -
Resistance-Nodulation-Cell Division (RND) TCDB:2.A.60.1.5 | S-glutathionyl-ethacrynic-acid [cytoplasm] + mono(glucosyluronic acid)bilirubin(2-) [extracellular space] + hydrogencarbonate [cytoplasm] <-> S-glutathionyl-ethacrynic-acid [extracellular space] + mono(glucosyluronic acid)bilirubin(2-) [cytoplasm] + hydrogencarbonate [extracellular space] | several | - | HGNC:10959 | -
Resistance-Nodulation-Cell Division (RND) TCDB:2.A.60.1.14 | S-glutathionyl-ethacrynic-acid [extracellular space] + hydrogencarbonate [extracellular space] + histaminium [cytoplasm] <-> S-glutathionyl-ethacrynic-acid [cytoplasm] + hydrogencarbonate [cytoplasm] + histaminium [extracellular space] | several | - | HGNC:10956 | -
ATP-binding Cassette (ABC) TCDB:3.A.1.208.15 | S-glutathionyl-ethacrynic-acid [cytoplasm] + ATP(4-) [cytoplasm] + H2O [cytoplasm] -> S-glutathionyl-ethacrynic-acid [extracellular space] + ADP(3-) [cytoplasm] + H+ [cytoplasm] + phosphate [cytoplasm] | several | - | HGNC:56 | -
Resistance-Nodulation-Cell Division (RND) TCDB:2.A.60.1.14 | S-glutathionyl-ethacrynic-acid [extracellular space] + dopaminium(1+) [cytoplasm] + hydrogencarbonate [extracellular space] <-> S-glutathionyl-ethacrynic-acid [cytoplasm] + dopaminium(1+) [extracellular space] + hydrogencarbonate [cytoplasm] | several | - | HGNC:10956 | -
folate transport by OATP | folic acid [extracellular space] + hydrogencarbonate [cytoplasm] <-> folic acid [cytoplasm] + hydrogencarbonate [extracellular space] | several | - | HGNC:10956 or HGNC:10959 | -
folate transport via anion exchange | folic acid [extracellular space] + H2O [cytoplasm] <-> folic acid [cytoplasm] + H2O [extracellular space] | several | - | HGNC:10937 | -
folate transport by ABCA11 | ATP(4-) [cytoplasm] + folic acid [cytoplasm] + H2O [cytoplasm] -> ADP(3-) [cytoplasm] + folic acid [extracellular space] + H+ [cytoplasm] + phosphate [cytoplasm] | several | - | HGNC:14639 or HGNC:45 or HGNC:51 or HGNC:53 or HGNC:55 or HGNC:56 or HGNC:74 | -
Histamine uniport | histaminium [extracellular space] <-> histaminium [cytoplasm] | several | - | HGNC:10966 or HGNC:10967 or HGNC:10969 | -
Organic anion transporter 5 Utilized transport | mono(glucosyluronic acid)bilirubin(2-) [extracellular space] <-> mono(glucosyluronic acid)bilirubin(2-) [cytoplasm] | several | - | HGNC:18057 | -
leukotriene B4 transport | leukotriene B4(1-) [extracellular space] <-> leukotriene B4(1-) [cytoplasm] | several | - | HGNC:18057 | -
leukotriene A4 transport | leukotriene A4(1-) [extracellular space] <-> leukotriene A4(1-) [cytoplasm] | several | - | HGNC:18057 | -
Organic anion transporter 5 Utilized transport | leukotriene C4(2-) [extracellular space] <-> leukotriene C4(2-) [cytoplasm] | several | - | HGNC:18057 | -
bile acid intracellular transport | taurocholate [extracellular space] <-> taurocholate [cytoplasm] | several | - | - | -
phosphate transport in/out via Na+ symporter | 1.5 sodium(1+) [extracellular space] + phosphate [extracellular space] <-> 1.5 sodium(1+) [cytoplasm] + phosphate [cytoplasm] | several | - | HGNC:10946 or HGNC:10947 | -
Transport of 5-oxoprolinate | 5-oxoprolinate [extracellular space] + 2 sodium(1+) [extracellular space] <-> 5-oxoprolinate [cytoplasm] + 2 sodium(1+) [cytoplasm] | several | - | - | -
nicotinate transport by SMCT1 | sodium(1+) [extracellular space] + nicotinic acid [extracellular space] <-> sodium(1+) [cytoplasm] + nicotinic acid [cytoplasm] | several | - | HGNC:19119 | -
Norepinephrine uniport | noradrenaline [extracellular space] <-> noradrenaline [cytoplasm] | several | - | HGNC:10967 or HGNC:10966 or HGNC:10966 or HGNC:10963 | -
Glutamate transport via Na, H symport and K antiport | L-glutamate(1-) [extracellular space] + H+ [extracellular space] + potassium(1+) [cytoplasm] + 3 sodium(1+) [extracellular space] -> L-glutamate(1-) [cytoplasm] + H+ [cytoplasm] + potassium(1+) [extracellular space] + 3 sodium(1+) [cytoplasm] | several | - | HGNC:10939 or HGNC:10940 or HGNC:10941 or HGNC:10944 or HGNC:10945 | -

Subsystem: Transport, extracellular